One subsystem of Path2Models BMID000000141324, a genome-scale metabolic model of Salmonella paratyphi A (strain AKU_12601): 4 reactions and 4 genes.
The model assigns no subsystems; reactions are grouped by the KEGG pathway of their KEGG reaction, so a group may be only a fragment of its pathway. Arrows are two-way because the pipeline did not curate directions.

1. 3-methylcrotonyl-CoA:acetyl-CoA C-acyltransferase, EC 2.3.1.16
   CoA + 5-methyl-3-oxo-4-hexenoyl-CoA <=> acetyl-CoA(4-) + 3-methylbut-2-enoyl-CoA  (intracellular)
   Genes: SSPA0439 or SSPA3559

2. 7-methyl-3-oxo-6-octenoyl-CoA:acetyl-CoA C-acyltransferase, EC 2.3.1.-, 2.3.1.16
   CoA + 7-methyl-3-oxooct-6-enoyl-CoA OK <=> acetyl-CoA(4-) + 5-methylhex-4-enoyl-CoA  (intracellular)
   Genes: SSPA0439 or SSPA3559

3. 3-hydroxy-5-methylhex-4-enoyl-CoA:NAD+ oxidoreductase, EC 1.1.1.35
   H(+) + NADH(2-) + 5-methyl-3-oxo-4-hexenoyl-CoA <=> 3-hydroxy-5-methylhex-4-enoyl-CoA + NAD(+)  (intracellular)
   Genes: SSPA0440 or SSPA3560

4. 3-hydroxy-5-methylhex-4-enoyl-CoA hydro-lyase, EC 4.2.1.-, 4.2.1.17
   H2O + (2E)-5-methylhexa-2,4-dienoyl-CoA <=> 3-hydroxy-5-methylhex-4-enoyl-CoA  (intracellular)
   Genes: SSPA0440 or SSPA3560

Subsystem: Geraniol degradation